ecHuman-isozyme (HanhanXioyoge/ECOMAP): Reactions with no subsystem (part 18 of 103)
Organism: Homo sapiens
23914 reactions and 2328 genes.

4029. MAR02095_EXP_12, EC 2.5.1.18
   17beta-estradiol-3,4-quinone + GSH → 4-hydroxy-17beta-estradiol-2-S-glutathione  (cytosol)
   Genes: HPGDS

4030. (reversible), EC 2.5.1.18
   4-hydroxy-17beta-estradiol-2-S-glutathione → 17beta-estradiol-3,4-quinone + GSH  (cytosol)
   Genes: HPGDS

4031. MAR02095_EXP_13, EC 2.5.1.18
   17beta-estradiol-3,4-quinone + GSH → 4-hydroxy-17beta-estradiol-2-S-glutathione  (cytosol)
   Genes: GSTM4

4032. (reversible), EC 2.5.1.18
   4-hydroxy-17beta-estradiol-2-S-glutathione → 17beta-estradiol-3,4-quinone + GSH  (cytosol)
   Genes: GSTM4

4033. MAR02095_EXP_14, EC 2.5.1.18
   17beta-estradiol-3,4-quinone + GSH → 4-hydroxy-17beta-estradiol-2-S-glutathione  (cytosol)
   Genes: GSTA4

4034. (reversible), EC 2.5.1.18
   4-hydroxy-17beta-estradiol-2-S-glutathione → 17beta-estradiol-3,4-quinone + GSH  (cytosol)
   Genes: GSTA4

4035. MAR02095_EXP_15, EC 2.5.1.18
   17beta-estradiol-3,4-quinone + GSH → 4-hydroxy-17beta-estradiol-2-S-glutathione  (cytosol)
   Genes: GSTA3

4036. (reversible), EC 2.5.1.18
   4-hydroxy-17beta-estradiol-2-S-glutathione → 17beta-estradiol-3,4-quinone + GSH  (cytosol)
   Genes: GSTA3

4037. MAR02095_EXP_16, EC 2.5.1.18
   17beta-estradiol-3,4-quinone + GSH → 4-hydroxy-17beta-estradiol-2-S-glutathione  (cytosol)
   Genes: GSTA5

4038. (reversible), EC 2.5.1.18
   4-hydroxy-17beta-estradiol-2-S-glutathione → 17beta-estradiol-3,4-quinone + GSH  (cytosol)
   Genes: GSTA5

4039. MAR02095_EXP_17, EC 2.5.1.18
   17beta-estradiol-3,4-quinone + GSH → 4-hydroxy-17beta-estradiol-2-S-glutathione  (cytosol)
   Genes: GSTK1

4040. (reversible), EC 2.5.1.18
   4-hydroxy-17beta-estradiol-2-S-glutathione → 17beta-estradiol-3,4-quinone + GSH  (cytosol)
   Genes: GSTK1

4041. MAR02095_EXP_18, EC 2.5.1.18
   17beta-estradiol-3,4-quinone + GSH → 4-hydroxy-17beta-estradiol-2-S-glutathione  (cytosol)
   Genes: GSTM2

4042. (reversible), EC 2.5.1.18
   4-hydroxy-17beta-estradiol-2-S-glutathione → 17beta-estradiol-3,4-quinone + GSH  (cytosol)
   Genes: GSTM2

4043. MAR02095_EXP_19, EC 2.5.1.18
   17beta-estradiol-3,4-quinone + GSH → 4-hydroxy-17beta-estradiol-2-S-glutathione  (cytosol)
   Genes: GSTA1

4044. (reversible), EC 2.5.1.18
   4-hydroxy-17beta-estradiol-2-S-glutathione → 17beta-estradiol-3,4-quinone + GSH  (cytosol)
   Genes: GSTA1

4045. MAR02095_EXP_2, EC 2.5.1.18
   17beta-estradiol-3,4-quinone + GSH → 4-hydroxy-17beta-estradiol-2-S-glutathione  (cytosol)
   Genes: GSTO2

4046. (reversible), EC 2.5.1.18
   4-hydroxy-17beta-estradiol-2-S-glutathione → 17beta-estradiol-3,4-quinone + GSH  (cytosol)
   Genes: GSTO2

4047. MAR02095_EXP_20, EC 2.5.1.18
   17beta-estradiol-3,4-quinone + GSH → 4-hydroxy-17beta-estradiol-2-S-glutathione  (cytosol)
   Genes: GSTA2

4048. (reversible), EC 2.5.1.18
   4-hydroxy-17beta-estradiol-2-S-glutathione → 17beta-estradiol-3,4-quinone + GSH  (cytosol)
   Genes: GSTA2

4049. MAR02095_EXP_3, EC 2.5.1.18
   17beta-estradiol-3,4-quinone + GSH → 4-hydroxy-17beta-estradiol-2-S-glutathione  (cytosol)
   Genes: GSTP1

4050. (reversible), EC 2.5.1.18
   4-hydroxy-17beta-estradiol-2-S-glutathione → 17beta-estradiol-3,4-quinone + GSH  (cytosol)
   Genes: GSTP1

4051. MAR02095_EXP_4, EC 2.5.1.18
   17beta-estradiol-3,4-quinone + GSH → 4-hydroxy-17beta-estradiol-2-S-glutathione  (cytosol)
   Genes: MGST2

4052. (reversible), EC 2.5.1.18
   4-hydroxy-17beta-estradiol-2-S-glutathione → 17beta-estradiol-3,4-quinone + GSH  (cytosol)
   Genes: MGST2

4053. MAR02095_EXP_5, EC 2.5.1.18
   17beta-estradiol-3,4-quinone + GSH → 4-hydroxy-17beta-estradiol-2-S-glutathione  (cytosol)
   Genes: GSTZ1

4054. (reversible), EC 2.5.1.18
   4-hydroxy-17beta-estradiol-2-S-glutathione → 17beta-estradiol-3,4-quinone + GSH  (cytosol)
   Genes: GSTZ1

4055. MAR02095_EXP_6, EC 2.5.1.18
   17beta-estradiol-3,4-quinone + GSH → 4-hydroxy-17beta-estradiol-2-S-glutathione  (cytosol)
   Genes: GSTT2B

4056. (reversible), EC 2.5.1.18
   4-hydroxy-17beta-estradiol-2-S-glutathione → 17beta-estradiol-3,4-quinone + GSH  (cytosol)
   Genes: GSTT2B

4057. MAR02095_EXP_7, EC 2.5.1.18
   17beta-estradiol-3,4-quinone + GSH → 4-hydroxy-17beta-estradiol-2-S-glutathione  (cytosol)
   Genes: GSTM1

4058. (reversible), EC 2.5.1.18
   4-hydroxy-17beta-estradiol-2-S-glutathione → 17beta-estradiol-3,4-quinone + GSH  (cytosol)
   Genes: GSTM1

4059. MAR02095_EXP_8, EC 2.5.1.18
   17beta-estradiol-3,4-quinone + GSH → 4-hydroxy-17beta-estradiol-2-S-glutathione  (cytosol)
   Genes: GSTM5

4060. (reversible), EC 2.5.1.18
   4-hydroxy-17beta-estradiol-2-S-glutathione → 17beta-estradiol-3,4-quinone + GSH  (cytosol)
   Genes: GSTM5

4061. MAR02095_EXP_9, EC 2.5.1.18
   17beta-estradiol-3,4-quinone + GSH → 4-hydroxy-17beta-estradiol-2-S-glutathione  (cytosol)
   Genes: GSTM3

4062. (reversible), EC 2.5.1.18
   4-hydroxy-17beta-estradiol-2-S-glutathione → 17beta-estradiol-3,4-quinone + GSH  (cytosol)
   Genes: GSTM3

4063. MAR02106_EXP_1, EC 2.5.1.18
   17beta-estradiol-2,3-quinone + GSH → 2-hydroxy-17beta-estradiol-4-S-glutathione  (cytosol)
   Genes: MGST1

4064. (reversible), EC 2.5.1.18
   2-hydroxy-17beta-estradiol-4-S-glutathione → 17beta-estradiol-2,3-quinone + GSH  (cytosol)
   Genes: MGST1

4065. MAR02106_EXP_10, EC 2.5.1.18
   17beta-estradiol-2,3-quinone + GSH → 2-hydroxy-17beta-estradiol-4-S-glutathione  (cytosol)
   Genes: MGST3

4066. (reversible), EC 2.5.1.18
   2-hydroxy-17beta-estradiol-4-S-glutathione → 17beta-estradiol-2,3-quinone + GSH  (cytosol)
   Genes: MGST3

4067. MAR02106_EXP_11, EC 2.5.1.18
   17beta-estradiol-2,3-quinone + GSH → 2-hydroxy-17beta-estradiol-4-S-glutathione  (cytosol)
   Genes: GSTO1

4068. (reversible), EC 2.5.1.18
   2-hydroxy-17beta-estradiol-4-S-glutathione → 17beta-estradiol-2,3-quinone + GSH  (cytosol)
   Genes: GSTO1

4069. MAR02106_EXP_12, EC 2.5.1.18
   17beta-estradiol-2,3-quinone + GSH → 2-hydroxy-17beta-estradiol-4-S-glutathione  (cytosol)
   Genes: HPGDS

4070. (reversible), EC 2.5.1.18
   2-hydroxy-17beta-estradiol-4-S-glutathione → 17beta-estradiol-2,3-quinone + GSH  (cytosol)
   Genes: HPGDS

4071. MAR02106_EXP_13, EC 2.5.1.18
   17beta-estradiol-2,3-quinone + GSH → 2-hydroxy-17beta-estradiol-4-S-glutathione  (cytosol)
   Genes: GSTM4

4072. (reversible), EC 2.5.1.18
   2-hydroxy-17beta-estradiol-4-S-glutathione → 17beta-estradiol-2,3-quinone + GSH  (cytosol)
   Genes: GSTM4

4073. MAR02106_EXP_14, EC 2.5.1.18
   17beta-estradiol-2,3-quinone + GSH → 2-hydroxy-17beta-estradiol-4-S-glutathione  (cytosol)
   Genes: GSTA4

4074. (reversible), EC 2.5.1.18
   2-hydroxy-17beta-estradiol-4-S-glutathione → 17beta-estradiol-2,3-quinone + GSH  (cytosol)
   Genes: GSTA4

4075. MAR02106_EXP_15, EC 2.5.1.18
   17beta-estradiol-2,3-quinone + GSH → 2-hydroxy-17beta-estradiol-4-S-glutathione  (cytosol)
   Genes: GSTA3

4076. (reversible), EC 2.5.1.18
   2-hydroxy-17beta-estradiol-4-S-glutathione → 17beta-estradiol-2,3-quinone + GSH  (cytosol)
   Genes: GSTA3

4077. MAR02106_EXP_16, EC 2.5.1.18
   17beta-estradiol-2,3-quinone + GSH → 2-hydroxy-17beta-estradiol-4-S-glutathione  (cytosol)
   Genes: GSTA5

4078. (reversible), EC 2.5.1.18
   2-hydroxy-17beta-estradiol-4-S-glutathione → 17beta-estradiol-2,3-quinone + GSH  (cytosol)
   Genes: GSTA5

4079. MAR02106_EXP_17, EC 2.5.1.18
   17beta-estradiol-2,3-quinone + GSH → 2-hydroxy-17beta-estradiol-4-S-glutathione  (cytosol)
   Genes: GSTK1

4080. (reversible), EC 2.5.1.18
   2-hydroxy-17beta-estradiol-4-S-glutathione → 17beta-estradiol-2,3-quinone + GSH  (cytosol)
   Genes: GSTK1

4081. MAR02106_EXP_18, EC 2.5.1.18
   17beta-estradiol-2,3-quinone + GSH → 2-hydroxy-17beta-estradiol-4-S-glutathione  (cytosol)
   Genes: GSTM2

4082. (reversible), EC 2.5.1.18
   2-hydroxy-17beta-estradiol-4-S-glutathione → 17beta-estradiol-2,3-quinone + GSH  (cytosol)
   Genes: GSTM2

4083. MAR02106_EXP_19, EC 2.5.1.18
   17beta-estradiol-2,3-quinone + GSH → 2-hydroxy-17beta-estradiol-4-S-glutathione  (cytosol)
   Genes: GSTA1

4084. (reversible), EC 2.5.1.18
   2-hydroxy-17beta-estradiol-4-S-glutathione → 17beta-estradiol-2,3-quinone + GSH  (cytosol)
   Genes: GSTA1

4085. MAR02106_EXP_2, EC 2.5.1.18
   17beta-estradiol-2,3-quinone + GSH → 2-hydroxy-17beta-estradiol-4-S-glutathione  (cytosol)
   Genes: GSTO2

4086. (reversible), EC 2.5.1.18
   2-hydroxy-17beta-estradiol-4-S-glutathione → 17beta-estradiol-2,3-quinone + GSH  (cytosol)
   Genes: GSTO2

4087. MAR02106_EXP_20, EC 2.5.1.18
   17beta-estradiol-2,3-quinone + GSH → 2-hydroxy-17beta-estradiol-4-S-glutathione  (cytosol)
   Genes: GSTA2

4088. (reversible), EC 2.5.1.18
   2-hydroxy-17beta-estradiol-4-S-glutathione → 17beta-estradiol-2,3-quinone + GSH  (cytosol)
   Genes: GSTA2

4089. MAR02106_EXP_3, EC 2.5.1.18
   17beta-estradiol-2,3-quinone + GSH → 2-hydroxy-17beta-estradiol-4-S-glutathione  (cytosol)
   Genes: GSTP1

4090. (reversible), EC 2.5.1.18
   2-hydroxy-17beta-estradiol-4-S-glutathione → 17beta-estradiol-2,3-quinone + GSH  (cytosol)
   Genes: GSTP1

4091. MAR02106_EXP_4, EC 2.5.1.18
   17beta-estradiol-2,3-quinone + GSH → 2-hydroxy-17beta-estradiol-4-S-glutathione  (cytosol)
   Genes: MGST2

4092. (reversible), EC 2.5.1.18
   2-hydroxy-17beta-estradiol-4-S-glutathione → 17beta-estradiol-2,3-quinone + GSH  (cytosol)
   Genes: MGST2

4093. MAR02106_EXP_5, EC 2.5.1.18
   17beta-estradiol-2,3-quinone + GSH → 2-hydroxy-17beta-estradiol-4-S-glutathione  (cytosol)
   Genes: GSTZ1

4094. (reversible), EC 2.5.1.18
   2-hydroxy-17beta-estradiol-4-S-glutathione → 17beta-estradiol-2,3-quinone + GSH  (cytosol)
   Genes: GSTZ1

4095. MAR02106_EXP_6, EC 2.5.1.18
   17beta-estradiol-2,3-quinone + GSH → 2-hydroxy-17beta-estradiol-4-S-glutathione  (cytosol)
   Genes: GSTT2B

4096. (reversible), EC 2.5.1.18
   2-hydroxy-17beta-estradiol-4-S-glutathione → 17beta-estradiol-2,3-quinone + GSH  (cytosol)
   Genes: GSTT2B

4097. MAR02106_EXP_7, EC 2.5.1.18
   17beta-estradiol-2,3-quinone + GSH → 2-hydroxy-17beta-estradiol-4-S-glutathione  (cytosol)
   Genes: GSTM1

4098. (reversible), EC 2.5.1.18
   2-hydroxy-17beta-estradiol-4-S-glutathione → 17beta-estradiol-2,3-quinone + GSH  (cytosol)
   Genes: GSTM1

4099. MAR02106_EXP_8, EC 2.5.1.18
   17beta-estradiol-2,3-quinone + GSH → 2-hydroxy-17beta-estradiol-4-S-glutathione  (cytosol)
   Genes: GSTM5

4100. (reversible), EC 2.5.1.18
   2-hydroxy-17beta-estradiol-4-S-glutathione → 17beta-estradiol-2,3-quinone + GSH  (cytosol)
   Genes: GSTM5

4101. MAR02106_EXP_9, EC 2.5.1.18
   17beta-estradiol-2,3-quinone + GSH → 2-hydroxy-17beta-estradiol-4-S-glutathione  (cytosol)
   Genes: GSTM3

4102. (reversible), EC 2.5.1.18
   2-hydroxy-17beta-estradiol-4-S-glutathione → 17beta-estradiol-2,3-quinone + GSH  (cytosol)
   Genes: GSTM3

4103. MAR02110_EXP_1, EC 2.5.1.18
   17beta-estradiol-2,3-quinone + GSH → 2-hydroxy-17beta-estradiol-1-S-glutathione  (cytosol)
   Genes: MGST1

4104. (reversible), EC 2.5.1.18
   2-hydroxy-17beta-estradiol-1-S-glutathione → 17beta-estradiol-2,3-quinone + GSH  (cytosol)
   Genes: MGST1

4105. MAR02110_EXP_10, EC 2.5.1.18
   17beta-estradiol-2,3-quinone + GSH → 2-hydroxy-17beta-estradiol-1-S-glutathione  (cytosol)
   Genes: MGST3

4106. (reversible), EC 2.5.1.18
   2-hydroxy-17beta-estradiol-1-S-glutathione → 17beta-estradiol-2,3-quinone + GSH  (cytosol)
   Genes: MGST3

4107. MAR02110_EXP_11, EC 2.5.1.18
   17beta-estradiol-2,3-quinone + GSH → 2-hydroxy-17beta-estradiol-1-S-glutathione  (cytosol)
   Genes: GSTO1

4108. (reversible), EC 2.5.1.18
   2-hydroxy-17beta-estradiol-1-S-glutathione → 17beta-estradiol-2,3-quinone + GSH  (cytosol)
   Genes: GSTO1

4109. MAR02110_EXP_12, EC 2.5.1.18
   17beta-estradiol-2,3-quinone + GSH → 2-hydroxy-17beta-estradiol-1-S-glutathione  (cytosol)
   Genes: HPGDS

4110. (reversible), EC 2.5.1.18
   2-hydroxy-17beta-estradiol-1-S-glutathione → 17beta-estradiol-2,3-quinone + GSH  (cytosol)
   Genes: HPGDS

4111. MAR02110_EXP_13, EC 2.5.1.18
   17beta-estradiol-2,3-quinone + GSH → 2-hydroxy-17beta-estradiol-1-S-glutathione  (cytosol)
   Genes: GSTM4

4112. (reversible), EC 2.5.1.18
   2-hydroxy-17beta-estradiol-1-S-glutathione → 17beta-estradiol-2,3-quinone + GSH  (cytosol)
   Genes: GSTM4

4113. MAR02110_EXP_14, EC 2.5.1.18
   17beta-estradiol-2,3-quinone + GSH → 2-hydroxy-17beta-estradiol-1-S-glutathione  (cytosol)
   Genes: GSTA4

4114. (reversible), EC 2.5.1.18
   2-hydroxy-17beta-estradiol-1-S-glutathione → 17beta-estradiol-2,3-quinone + GSH  (cytosol)
   Genes: GSTA4

4115. MAR02110_EXP_15, EC 2.5.1.18
   17beta-estradiol-2,3-quinone + GSH → 2-hydroxy-17beta-estradiol-1-S-glutathione  (cytosol)
   Genes: GSTA3

4116. (reversible), EC 2.5.1.18
   2-hydroxy-17beta-estradiol-1-S-glutathione → 17beta-estradiol-2,3-quinone + GSH  (cytosol)
   Genes: GSTA3

4117. MAR02110_EXP_16, EC 2.5.1.18
   17beta-estradiol-2,3-quinone + GSH → 2-hydroxy-17beta-estradiol-1-S-glutathione  (cytosol)
   Genes: GSTA5

4118. (reversible), EC 2.5.1.18
   2-hydroxy-17beta-estradiol-1-S-glutathione → 17beta-estradiol-2,3-quinone + GSH  (cytosol)
   Genes: GSTA5

4119. MAR02110_EXP_17, EC 2.5.1.18
   17beta-estradiol-2,3-quinone + GSH → 2-hydroxy-17beta-estradiol-1-S-glutathione  (cytosol)
   Genes: GSTK1

4120. (reversible), EC 2.5.1.18
   2-hydroxy-17beta-estradiol-1-S-glutathione → 17beta-estradiol-2,3-quinone + GSH  (cytosol)
   Genes: GSTK1

4121. MAR02110_EXP_18, EC 2.5.1.18
   17beta-estradiol-2,3-quinone + GSH → 2-hydroxy-17beta-estradiol-1-S-glutathione  (cytosol)
   Genes: GSTM2

4122. (reversible), EC 2.5.1.18
   2-hydroxy-17beta-estradiol-1-S-glutathione → 17beta-estradiol-2,3-quinone + GSH  (cytosol)
   Genes: GSTM2

4123. MAR02110_EXP_19, EC 2.5.1.18
   17beta-estradiol-2,3-quinone + GSH → 2-hydroxy-17beta-estradiol-1-S-glutathione  (cytosol)
   Genes: GSTA1

4124. (reversible), EC 2.5.1.18
   2-hydroxy-17beta-estradiol-1-S-glutathione → 17beta-estradiol-2,3-quinone + GSH  (cytosol)
   Genes: GSTA1

4125. MAR02110_EXP_2, EC 2.5.1.18
   17beta-estradiol-2,3-quinone + GSH → 2-hydroxy-17beta-estradiol-1-S-glutathione  (cytosol)
   Genes: GSTO2

4126. (reversible), EC 2.5.1.18
   2-hydroxy-17beta-estradiol-1-S-glutathione → 17beta-estradiol-2,3-quinone + GSH  (cytosol)
   Genes: GSTO2

4127. MAR02110_EXP_20, EC 2.5.1.18
   17beta-estradiol-2,3-quinone + GSH → 2-hydroxy-17beta-estradiol-1-S-glutathione  (cytosol)
   Genes: GSTA2

4128. (reversible), EC 2.5.1.18
   2-hydroxy-17beta-estradiol-1-S-glutathione → 17beta-estradiol-2,3-quinone + GSH  (cytosol)
   Genes: GSTA2

4129. MAR02110_EXP_3, EC 2.5.1.18
   17beta-estradiol-2,3-quinone + GSH → 2-hydroxy-17beta-estradiol-1-S-glutathione  (cytosol)
   Genes: GSTP1

4130. (reversible), EC 2.5.1.18
   2-hydroxy-17beta-estradiol-1-S-glutathione → 17beta-estradiol-2,3-quinone + GSH  (cytosol)
   Genes: GSTP1

4131. MAR02110_EXP_4, EC 2.5.1.18
   17beta-estradiol-2,3-quinone + GSH → 2-hydroxy-17beta-estradiol-1-S-glutathione  (cytosol)
   Genes: MGST2

4132. (reversible), EC 2.5.1.18
   2-hydroxy-17beta-estradiol-1-S-glutathione → 17beta-estradiol-2,3-quinone + GSH  (cytosol)
   Genes: MGST2

4133. MAR02110_EXP_5, EC 2.5.1.18
   17beta-estradiol-2,3-quinone + GSH → 2-hydroxy-17beta-estradiol-1-S-glutathione  (cytosol)
   Genes: GSTZ1

4134. (reversible), EC 2.5.1.18
   2-hydroxy-17beta-estradiol-1-S-glutathione → 17beta-estradiol-2,3-quinone + GSH  (cytosol)
   Genes: GSTZ1

4135. MAR02110_EXP_6, EC 2.5.1.18
   17beta-estradiol-2,3-quinone + GSH → 2-hydroxy-17beta-estradiol-1-S-glutathione  (cytosol)
   Genes: GSTT2B

4136. (reversible), EC 2.5.1.18
   2-hydroxy-17beta-estradiol-1-S-glutathione → 17beta-estradiol-2,3-quinone + GSH  (cytosol)
   Genes: GSTT2B

4137. MAR02110_EXP_7, EC 2.5.1.18
   17beta-estradiol-2,3-quinone + GSH → 2-hydroxy-17beta-estradiol-1-S-glutathione  (cytosol)
   Genes: GSTM1

4138. (reversible), EC 2.5.1.18
   2-hydroxy-17beta-estradiol-1-S-glutathione → 17beta-estradiol-2,3-quinone + GSH  (cytosol)
   Genes: GSTM1

4139. MAR02110_EXP_8, EC 2.5.1.18
   17beta-estradiol-2,3-quinone + GSH → 2-hydroxy-17beta-estradiol-1-S-glutathione  (cytosol)
   Genes: GSTM5

4140. (reversible), EC 2.5.1.18
   2-hydroxy-17beta-estradiol-1-S-glutathione → 17beta-estradiol-2,3-quinone + GSH  (cytosol)
   Genes: GSTM5

4141. MAR02110_EXP_9, EC 2.5.1.18
   17beta-estradiol-2,3-quinone + GSH → 2-hydroxy-17beta-estradiol-1-S-glutathione  (cytosol)
   Genes: GSTM3

4142. (reversible), EC 2.5.1.18
   2-hydroxy-17beta-estradiol-1-S-glutathione → 17beta-estradiol-2,3-quinone + GSH  (cytosol)
   Genes: GSTM3

4143. (R)-S-Lactoylglutathione methylglyoxal-lyase (isomerizing), EC 4.4.1.5
   GSH + methylglyoxal → (R)-S-lactoylglutathione  (cytosol)
   Genes: GLO1

4144. (R)-S-Lactoylglutathione hydrolase, EC 3.1.2.6
   (R)-S-lactoylglutathione + H2O → D-lactate + GSH + H+  (cytosol)
   Genes: HAGH

4145. (R)-Lactate:NAD+ oxidoreductase, EC 1.1.2.4
   D-lactate + NAD+ → H+ + NADH + pyruvate  (cytosol)
   Genes: LDHD

4146. L-Serine:pyruvate aminotransferase, EC 2.6.1.51
   pyruvate + serine → alanine + hydroxypyruvate  (cytosol)
   Genes: AGXT

4147. MAR04937_EXP_2, EC 2.3.2.2
   alanine + GSH → cys-gly + gamma-L-glutamyl-L-alanine  (cytosol)
   Genes: GGT1

4148. L-cysteinylglycine dipeptidase, EC 3.4.11.1, 3.4.11.2
   cys-gly + H2O → cysteine + glycine  (cytosol)
   Genes: NPEPPS

4149. L-Cysteine:tRNA(Cys) ligase (AMP-forming), EC 6.1.1.16
   ATP + cysteine + tRNA(cys) → AMP + L-cysteinyl-tRNA(cys) + PPi  (cytosol)
   Genes: CARS1

4150. MAR05153
   1254 ATP + 24 glycyl-tRNA(gly) + 1255 H2O + 26 L-alanyl-tRNA(ala) + 7 L-arginyl-tRNA(arg) + 19 L-asparaginyl-tRNA(asn) + 24 L-aspartyl-tRNA(asp) + 3 L-cysteinyl-tRNA(cys) + 18 L-glutaminyl-tRNA(gln) + 32 L-glutamyl-tRNA(glu) + 13 L-histidyl-tRNA(his) + 20 L-isoleucyl-tRNA(ile) + 51 L-leucyl-tRNA(leu) + 34 L-lysyl-tRNA(lys) + 10 L-methionyl-tRNA(met) + 27 L-phenylalanyl-tRNA(phe) + 19 L-prolyl-tRNA(pro) + 25 L-seryl-tRNA(ser) + 30 L-threonyl-tRNA(thr) + 3 L-tryptophanyl-tRNA(trp) + 6 L-tyrosyl-tRNA(tyr) + 27 L-valyl-tRNA(val) → 1254 ADP + antitrypsin + 1657 H+ + 1254 Pi + 26 tRNA(ala) + 7 tRNA(arg) + 19 tRNA(asn) + 24 tRNA(asp) + 3 tRNA(cys) + 18 tRNA(gln) + 32 tRNA(glu) + 24 tRNA(gly) + 13 tRNA(his) + 20 tRNA(ile) + 51 tRNA(leu) + 34 tRNA(lys) + 10 tRNA(met) + 27 tRNA(phe) + 19 tRNA(pro) + 25 tRNA(ser) + 30 tRNA(thr) + 3 tRNA(trp) + 6 tRNA(tyr) + 27 tRNA(val)  (cytosol)
   Genes: SERPINA1

4151. MAR05262
   antitrypsin + 417 ATP + 834 H2O → 417 ADP + 26 alanine + 7 arginine + 19 asparagine + 24 aspartate + 3 cysteine + 32 glutamate + 18 glutamine + 24 glycine + 432 H+ + 13 histidine + 20 isoleucine + 51 leucine + 34 lysine + 10 methionine + 27 phenylalanine + 417 Pi + 19 proline + 25 serine + 30 threonine + 3 tryptophan + 6 tyrosine + 27 valine  (cytosol)

4152. MAR04937_EXP_3, EC 2.3.2.2
   alanine + GSH → cys-gly + gamma-L-glutamyl-L-alanine  (cytosol)
   Genes: GGTLC2

4153. L-cysteinylglycine dipeptidase, EC 3.4.11.1, 3.4.11.2
   cys-gly + H2O → cysteine + glycine  (cytosol)
   Genes: ANPEP

4154. (reversible)
   cysteine + L-dopaquinone → 5-S-cysteinyldopa  (cytosol)

4155. MAR06877
   5-S-cysteinyldopa → cysteine + L-dopaquinone  (cytosol)

4156. MAR07165
   [protein] + cysteine → [protein]-L-cysteine + H2O  (cytosol)

4157. farnesyl-diphosphate:protein-cysteine farnesyltransferase, EC 2.5.1.58
   [protein]-L-cysteine + farnesyl-PP → PPi + S-farnesyl-protein  (cytosol)
   Genes: FNTA and FNTB

4158. CAAX protease, EC 3.4.22.-
   H2O + S-farnesyl-protein → [protein C terminal]-S-farnesyl-L-cysteine + protein N terminal  (cytosol)
   Genes: ZMPSTE24

4159. S-Adenosyl-L-methionine:protein-C-terminal-S-farnesyl-L-cysteine O-methyltransferase, EC 2.1.1.100
   [protein C terminal]-S-farnesyl-L-cysteine + SAM → [protein C terminal]-S-farnesyl-L-cysteine-methyl ester + SAH  (cytosol)
   Genes: ICMT

4160. MAR07169
   [protein C terminal]-S-farnesyl-L-cysteine-methyl ester + H2O → protein C terminal + S-[(2E,6E)-farnesyl]-L-cysteine methyl ester  (cytosol)

4161. DNA-6-O-methylguanine:protein-L-cysteine S-methyltransferase, EC 2.1.1.63
   [protein]-L-cysteine + DNA containing 6-O-methylguanine → [protein]-S-methyl-L-cysteine + DNA containing guanine  (cytosol)
   Genes: MGMT

4162. MAR08685
   3-mercaptolactate + cysteine + NAD+ → 3-mercaptolactate-cysteine-disulfide + H+ + NADH  (cytosol)

4163. Formation of Sulfocysteine
   cysteine + H+ + sulfite → S-Sulfo-L-Cysteine  (cytosol)

4164. Formation of Sulfocysteine (reversible)
   S-Sulfo-L-Cysteine → cysteine + H+ + sulfite  (cytosol)

4165. Metabolism (Formation/Degradation) of AlaArgCys (reversible)
   alanine + arginine + cysteine → 2 H2O + Alanyl-Arginyl-Cysteine  (cytosol)

4166. Metabolism (Formation/Degradation) of AlaArgCys
   2 H2O + Alanyl-Arginyl-Cysteine → alanine + arginine + cysteine  (cytosol)

4167. MAR04937_EXP_4, EC 2.3.2.2
   alanine + GSH → cys-gly + gamma-L-glutamyl-L-alanine  (cytosol)
   Genes: GGT7

4168. (reversible), EC 2.3.2.2
   cys-gly + gamma-L-glutamyl-L-alanine → alanine + GSH  (cytosol)
   Genes: GGT5

4169. MAR04937_EXP_5, EC 2.3.2.2
   alanine + GSH → cys-gly + gamma-L-glutamyl-L-alanine  (cytosol)
   Genes: GGT6

4170. (reversible), EC 2.3.2.2
   cys-gly + gamma-L-glutamyl-L-alanine → alanine + GSH  (cytosol)
   Genes: GGT1

4171. MAR04937_EXP_6, EC 2.3.2.2
   alanine + GSH → cys-gly + gamma-L-glutamyl-L-alanine  (cytosol)
   Genes: GGTLC3

4172. (reversible), EC 2.3.2.2
   cys-gly + gamma-L-glutamyl-L-alanine → alanine + GSH  (cytosol)
   Genes: GGTLC2

4173. L-Alanine:tRNA(Ala) ligase (AMP-forming), EC 6.1.1.7
   alanine + ATP + tRNA(ala) → AMP + L-alanyl-tRNA(ala) + PPi  (cytosol)
   Genes: AARS1

4174. MAR05154
   13683 ATP + 207 glycyl-tRNA(gly) + 13684 H2O + 275 L-alanyl-tRNA(ala) + 150 L-arginyl-tRNA(arg) + 247 L-asparaginyl-tRNA(asn) + 233 L-aspartyl-tRNA(asp) + 25 L-cysteinyl-tRNA(cys) + 230 L-glutaminyl-tRNA(gln) + 298 L-glutamyl-tRNA(glu) + 115 L-histidyl-tRNA(his) + 285 L-isoleucyl-tRNA(ile) + 533 L-leucyl-tRNA(leu) + 357 L-lysyl-tRNA(lys) + 79 L-methionyl-tRNA(met) + 224 L-phenylalanyl-tRNA(phe) + 171 L-prolyl-tRNA(pro) + 392 L-seryl-tRNA(ser) + 300 L-threonyl-tRNA(thr) + 37 L-tryptophanyl-tRNA(trp) + 151 L-tyrosyl-tRNA(tyr) + 252 L-valyl-tRNA(val) → 13683 ADP + apoB100 + 18220 H+ + 13683 Pi + 275 tRNA(ala) + 150 tRNA(arg) + 247 tRNA(asn) + 233 tRNA(asp) + 25 tRNA(cys) + 230 tRNA(gln) + 298 tRNA(glu) + 207 tRNA(gly) + 115 tRNA(his) + 285 tRNA(ile) + 533 tRNA(leu) + 357 tRNA(lys) + 79 tRNA(met) + 224 tRNA(phe) + 171 tRNA(pro) + 392 tRNA(ser) + 300 tRNA(thr) + 37 tRNA(trp) + 151 tRNA(tyr) + 252 tRNA(val)  (cytosol)
   Genes: APOB

4175. MAR05264
   apoB100 + 4560 ATP + 9120 H2O → 4560 ADP + 275 alanine + 150 arginine + 247 asparagine + 233 aspartate + 25 cysteine + 298 glutamate + 230 glutamine + 207 glycine + 4584 H+ + 115 histidine + 285 isoleucine + 533 leucine + 357 lysine + 79 methionine + 224 phenylalanine + 4560 Pi + 171 proline + 392 serine + 300 threonine + 37 tryptophan + 151 tyrosine + 252 valine  (cytosol)

4176. Hydrolysis of Alanylalanine (reversible)
   2 alanine → H2O + D-alanyl-D-alanine  (cytosol)
   Genes: CNDP2

4177. Hydrolysis of Alanylalanine
   H2O + D-alanyl-D-alanine → 2 alanine  (cytosol)
   Genes: CNDP2

4178. Hydrolysis of Alanylalanine (reversible)
   2 alanine → H2O + D-alanyl-D-alanine  (cytosol)
   Genes: CNDP1

4179. Hydrolysis of Alanylalanine
   H2O + D-alanyl-D-alanine → 2 alanine  (cytosol)
   Genes: CNDP1

4180. L-selenocysteine selenide-lyase (L-alanine-forming), EC 4.4.1.16
   alanine + H+ + pyridoxal-phosphate + selenide → pyridoxine-phosphate + selenocysteine  (cytosol)
   Genes: SCLY

4181. pyridoxine 5'-phosphate:oxygen oxidoreductase, EC 1.4.3.5
   O2 + pyridoxine-phosphate → H2O2 + pyridoxal-phosphate  (cytosol)
   Genes: PNPO

4182. pyridoxal-5'-phosphate phosphohydrolase, EC 3.1.3.74
   H2O + pyridoxal-phosphate → Pi + pyridoxal  (cytosol)
   Genes: SH3BP1

4183. ATP:pyridoxal 5'-phosphotransferase, EC 2.7.1.35
   ATP + pyridoxal → ADP + H+ + pyridoxal-phosphate  (cytosol)
   Genes: PDXK

4184. pyridoxal-5'-phosphate phosphohydrolase, EC 3.1.3.74
   H2O + pyridoxal-phosphate → Pi + pyridoxal  (cytosol)
   Genes: PHOSPHO2

4185. pyridoxine:oxygen oxidoreductase (deaminating), EC 1.1.3.12, 1.4.3.5
   H2O2 + pyridoxal → O2 + pyridoxine  (cytosol)
   Genes: PNPO

4186. ATP:pyridoxine 5'-phosphotransferase, EC 2.7.1.35
   ATP + pyridoxine → ADP + H+ + pyridoxine-phosphate  (cytosol)
   Genes: PDXK

4187. L-selenocysteine selenide-lyase (L-alanine-forming) (reversible), EC 4.4.1.16
   pyridoxine-phosphate + selenocysteine → alanine + H+ + pyridoxal-phosphate + selenide  (cytosol)
   Genes: SCLY

4188. alanine racemase (reversible)
   alanine → D-alanine  (cytosol)

4189. alanine racemase
   D-alanine → alanine  (cytosol)

4190. Methionine Transaminase (reversible), EC 3.1.1.3
   alanine + 4-Methyl-Thio-Oxo-Butyrate → methionine + pyruvate  (cytosol)

4191. L-Methionine:oxygen oxidoreductase (deaminating), EC 1.4.3.2
   H2O + methionine + O2 → 4-methylthio-2-oxobutanoic acid + H+ + H2O2 + NH3  (cytosol)
   Genes: IL4I1

4192. MAR05391, EC 2.6.1.5
   4-methylthio-2-oxobutanoic acid + glutamate → AKG + methionine  (cytosol)
   Genes: TAT

4193. MAR04222_EXP_2, EC 2.6.1.7
   AKG + kynurenine → 4-hydroxy-2-quinolinecarboxylic acid + glutamate + H2O  (cytosol)
   Genes: KYAT1

4194. Tetrahydrofolate:L-glutamate gamma-ligase (ADP-forming), EC 6.3.2.17
   6 ATP + 6 glutamate + THF → 6 ADP + 6 H+ + 6 Pi + THF-hexaglutamate  (cytosol)
   Genes: FPGS

4195. tetrahydropteroyl-poly-gamma-glutamate gamma-glutamylhydrolase, EC 3.4.19.9
   6 H2O + THF-hexaglutamate → 6 glutamate + THF  (cytosol)
   Genes: GGH

4196. (reversible), EC 2.6.1.-
   glutamate + H2O + xanthurenate-8-O-beta-D-glucoside → 3-hydroxykynurenine-O-beta-D-glucoside + AKG  (cytosol)
   Genes: GOT1L1

4197. MAR06721, EC 3.5.4.-
   3-hydroxykynurenine-O-beta-D-glucoside + NADH → 4-(2-amino-3-hydroxyphenyl)-4-oxobutanoic acid-O-glucoside + NAD+ + NH3  (cytosol)

4198. MAR06722, EC 2.6.1.-
   3-hydroxykynurenine-O-beta-D-glucoside + AKG → glutamate + H2O + xanthurenate-8-O-beta-D-glucoside  (cytosol)
   Genes: GOT1L1

4199. L-Phenylalanine:2-oxoglutarate aminotransferase (reversible), EC 2.6.1.1, 2.6.1.5, 2.6.1.57
   glutamate + phenylpyruvate → AKG + phenylalanine  (cytosol)
   Genes: GOT1

4200. 3-hydroxy-L-kynurenine:2-oxoglutarate aminotransferase, EC 2.6.1.7
   3-hydroxy-L-kynurenine + AKG → 4-(2-amino-3-hydroxyphenyl)-2,4-dioxobutanoate + glutamate  (cytosol)
   Genes: KYAT1

4201. L-Phenylalanine:2-oxoglutarate aminotransferase (reversible), EC 2.6.1.1, 2.6.1.5, 2.6.1.57
   glutamate + phenylpyruvate → AKG + phenylalanine  (cytosol)
   Genes: GOT2

4202. MAR04246_EXP_1, EC 2.6.1.7
   3-hydroxy-L-kynurenine + AKG → glutamate + H2O + xanthurenate  (cytosol)
   Genes: AADAT

4203. L-Phenylalanine:2-oxoglutarate aminotransferase (reversible), EC 2.6.1.1, 2.6.1.5, 2.6.1.57
   glutamate + phenylpyruvate → AKG + phenylalanine  (cytosol)
   Genes: TAT

4204. MAR04246_EXP_2, EC 2.6.1.7
   3-hydroxy-L-kynurenine + AKG → glutamate + H2O + xanthurenate  (cytosol)
   Genes: KYAT3

4205. (reversible), EC 2.6.1.2
   2-oxobutyrate + glutamate → (S)-2-aminobutanoate + AKG  (cytosol)
   Genes: GPT

4206. MAR06970, EC 2.6.1.2
   (S)-2-aminobutanoate + AKG → 2-oxobutyrate + glutamate  (cytosol)
   Genes: GPT

4207. 2-hydroxybutyrate:NAD+ oxidoreductase (reversible), EC 1.1.1.27
   2-oxobutyrate + H+ + NADH → 2-hydroxybutyrate + NAD+  (cytosol)
   Genes: LDHB

4208. 2-hydroxybutyrate:NAD+ oxidoreductase, EC 1.1.1.27
   2-hydroxybutyrate + NAD+ → 2-oxobutyrate + H+ + NADH  (cytosol)
   Genes: LDHB

4209. 2-hydroxybutyrate:NAD+ oxidoreductase (reversible), EC 1.1.1.27
   2-oxobutyrate + H+ + NADH → 2-hydroxybutyrate + NAD+  (cytosol)
   Genes: LDHC

4210. 2-hydroxybutyrate:NAD+ oxidoreductase, EC 1.1.1.27
   2-hydroxybutyrate + NAD+ → 2-oxobutyrate + H+ + NADH  (cytosol)
   Genes: LDHC

4211. 2-hydroxybutyrate:NAD+ oxidoreductase (reversible), EC 1.1.1.27
   2-oxobutyrate + H+ + NADH → 2-hydroxybutyrate + NAD+  (cytosol)
   Genes: LDHAL6A

4212. 2-hydroxybutyrate:NAD+ oxidoreductase, EC 1.1.1.27
   2-hydroxybutyrate + NAD+ → 2-oxobutyrate + H+ + NADH  (cytosol)
   Genes: LDHAL6A

4213. 2-hydroxybutyrate:NAD+ oxidoreductase (reversible), EC 1.1.1.27
   2-oxobutyrate + H+ + NADH → 2-hydroxybutyrate + NAD+  (cytosol)
   Genes: LDHAL6B

4214. 2-hydroxybutyrate:NAD+ oxidoreductase, EC 1.1.1.27
   2-hydroxybutyrate + NAD+ → 2-oxobutyrate + H+ + NADH  (cytosol)
   Genes: LDHAL6B

4215. Selenocystathionine Lysteine-lyase (deaminating) (reversible), EC 4.4.1.1
   2-oxobutyrate + H+ + NH3 + selenocysteine → H2O + selenocystathionine  (cytosol)
   Genes: CTH

4216. Selenocystathionine Lysteine-lyase (deaminating), EC 4.4.1.1
   H2O + selenocystathionine → 2-oxobutyrate + H+ + NH3 + selenocysteine  (cytosol)
   Genes: CTH

4217. Selenomethionine methanethiol-lyase (deaminating) (reversible), EC 4.4.1.1
   2-oxobutyrate + H+ + methaneselenol + NH3 → H2O + selenomethionine  (cytosol)
   Genes: CTH

4218. Selenomethionine methanethiol-lyase (deaminating), EC 4.4.1.1
   H2O + selenomethionine → 2-oxobutyrate + H+ + methaneselenol + NH3  (cytosol)
   Genes: CTH

4219. MAR08442, EC 1.2.7.2
   2-oxobutyrate + CoA + NAD+ → CO2 + NADH + propanoyl-CoA  (cytosol)

4220. Propanoyl-CoA hydrolase, EC 3.1.2.2
   H2O + propanoyl-CoA → CoA + H+ + propanoate  (cytosol)
   Genes: ACOT7

4221. Propanoate:CoA ligase (AMP-forming), EC 6.2.1.17, 6.2.1.1, 3.1.2.2
   ATP + CoA + propanoate → AMP + PPi + propanoyl-CoA  (cytosol)
   Genes: ACSS3

4222. MAR02227, EC 2.3.1.85
   [ACP] + propanoyl-CoA → CoA + propanoyl-[ACP]  (cytosol)
   Genes: FASN

4223. MAR02228, EC 2.3.1.85
   H+ + malonyl-[ACP] + propanoyl-[ACP] → [ACP] + 3-oxopentanoyl-[ACP] + CO2  (cytosol)
   Genes: FASN

4224. Fatty-Acyl-Acp Hydrolase (reversible), EC 3.1.2.14
   [ACP] + H+ + palmitolate → H2O + Cis-Hexadec-9-Enoyl-[Acyl-Carrier Protein] (N-C16:1)  (cytosol)
   Genes: OLAH

4225. Fatty-Acyl-Acp Hydrolase, EC 3.1.2.14
   H2O + Cis-Hexadec-9-Enoyl-[Acyl-Carrier Protein] (N-C16:1) → [ACP] + H+ + palmitolate  (cytosol)
   Genes: OLAH

4226. Fatty-Acyl-Acp Hydrolase (reversible), EC 3.1.2.14
   [ACP] + H+ + stearate → H2O + Octadecanoyl-ACP (N-C18:0ACP)  (cytosol)
   Genes: OLAH

4227. Fatty-Acyl-Acp Hydrolase, EC 3.1.2.14
   H2O + Octadecanoyl-ACP (N-C18:0ACP) → [ACP] + H+ + stearate  (cytosol)
   Genes: OLAH

4228. Fatty-Acyl-Acp Hydrolase (reversible), EC 3.1.2.14
   [ACP] + H+ + oleate → H2O + Cis-Octadec-11-Enoyl-[Acyl-Carrier Protein] (N-C18:1)  (cytosol)
   Genes: OLAH

4229. Fatty-Acyl-Acp Hydrolase, EC 3.1.2.14
   H2O + Cis-Octadec-11-Enoyl-[Acyl-Carrier Protein] (N-C18:1) → [ACP] + H+ + oleate  (cytosol)
   Genes: OLAH

4230. Fatty-Acyl-Acp Hydrolase (reversible), EC 3.1.2.14
   [ACP] + H+ + linoleate → H2O + Linoleic Acid ACP (All Cis)  (cytosol)

4231. Fatty-Acyl-Acp Hydrolase, EC 3.1.2.14
   H2O + Linoleic Acid ACP (All Cis) → [ACP] + H+ + linoleate  (cytosol)

4232. Fatty-Acyl-Acp Hydrolase (reversible), EC 3.1.2.14
   (6Z,9Z)-octadecadienoic acid + [ACP] + H+ → H2O + Linoelaidic Acid ACP (All Trans)  (cytosol)

4233. Fatty-Acyl-Acp Hydrolase, EC 3.1.2.14
   H2O + Linoelaidic Acid ACP (All Trans) → (6Z,9Z)-octadecadienoic acid + [ACP] + H+  (cytosol)

4234. MAR00275_EXP_6, EC 6.2.1.3
   (6Z,9Z)-octadecadienoic acid + ATP + CoA → (6Z,9Z)-octadecadienoyl-CoA + AMP + PPi  (cytosol)
   Genes: ACSL1

4235. MAR00275_EXP_7, EC 6.2.1.3
   (6Z,9Z)-octadecadienoic acid + ATP + CoA → (6Z,9Z)-octadecadienoyl-CoA + AMP + PPi  (cytosol)
   Genes: ACSL6

4236. MAR00275_EXP_8, EC 6.2.1.3
   (6Z,9Z)-octadecadienoic acid + ATP + CoA → (6Z,9Z)-octadecadienoyl-CoA + AMP + PPi  (cytosol)
   Genes: ACSL5

4237. Fatty-Acyl-Acp Hydrolase (reversible), EC 3.1.2.14
   [ACP] + H+ + Octadecadienoate (N-C18:2) → H2O + Octadecynoyl-ACP (N-C18:2ACP)  (cytosol)
   Genes: OLAH

4238. Fatty-Acyl-Acp Hydrolase, EC 3.1.2.14
   H2O + Octadecynoyl-ACP (N-C18:2ACP) → [ACP] + H+ + Octadecadienoate (N-C18:2)  (cytosol)
   Genes: OLAH

4239. Malonyl-CoA:[acyl-carrier-protein] S-malonyltransferase, EC 2.3.1.85, 2.3.1.39
   [ACP] + malonyl-CoA → CoA + malonyl-[ACP]  (cytosol)
   Genes: MCAT

4240. Acyl-[acyl-carrier-protein]:malonyl-[acyl-carrier-protein] C-acyltransferase (decarboxylating), EC 2.3.1.85, 2.3.1.179
   acetyl-[ACP] + H+ + malonyl-[ACP] → [ACP] + acetoacetyl-[ACP] + CO2  (cytosol)
   Genes: FASN

4241. Malonyl-CoA:[acyl-carrier-protein] S-malonyltransferase, EC 2.3.1.85, 2.3.1.39
   [ACP] + malonyl-CoA → CoA + malonyl-[ACP]  (cytosol)
   Genes: FASN

4242. butyryl-[acyl-carrier protein]:malonyl-[acyl-carrier-protein] C-acyltransferase (decarboxylating), EC 2.3.1.85, 2.3.1.41, 2.3.1.179
   butyryl-[ACP] + H+ + malonyl-[ACP] → [ACP] + 3-oxohexanoyl-[ACP] + CO2  (cytosol)
   Genes: OXSM

4243. [Acyl-carrier-protein] 4'-pantetheine-phosphohydrolase, EC 3.1.4.14
   [ACP] + H2O → apo-[ACP] + H+ + phosphopantetheine  (cytosol)

4244. CoA:apo-[acyl-carrier-protein] pantetheinephosphotransferase, EC 2.7.8.-
   apo-[ACP] + CoA → [ACP] + H+ + PAP  (cytosol)
   Genes: AASDHPPT

4245. 3'-Phosphoadenylylsulfate:taurolithocholate sulfotransferase (reversible), EC 2.8.2.14
   H+ + PAP + sulfotaurolithocholate → PAPS + taurolithocholate  (cytosol)
   Genes: SULT2A1

4246. MAR00928, EC 2.8.2.11
   LacCer pool + PAPS → lactosylceramide sulfate + PAP  (cytosol)
   Genes: GAL3ST1

4247. adenosine-3',5'-bisphosphate 3'-phosphohydrolase, EC 3.1.3.7
   H2O + PAP → AMP + Pi  (cytosol)
   Genes: BPNT2

4248. adenosine-3',5'-bisphosphate 3'-phosphohydrolase, EC 3.1.3.7
   H2O + PAP → AMP + Pi  (cytosol)
   Genes: BPNT1

4249. 3'-Phosphoadenylylsulfate:protein-tyrosine O-sulfotransferase (reversible), EC 2.8.2.20
   [protein]-tyrosine-O-sulfate + H+ + PAP → [protein]-L-tyrosine + PAPS  (cytosol)
   Genes: TPST2

4250. 3'-Phosphoadenylylsulfate:protein-tyrosine O-sulfotransferase, EC 2.8.2.20
   [protein]-L-tyrosine + PAPS → [protein]-tyrosine-O-sulfate + H+ + PAP  (cytosol)
   Genes: TPST2

4251. 3'-Phosphoadenylylsulfate:protein-tyrosine O-sulfotransferase (reversible), EC 2.8.2.20
   [protein]-tyrosine-O-sulfate + H+ + PAP → [protein]-L-tyrosine + PAPS  (cytosol)
   Genes: TPST1

4252. 3'-Phosphoadenylylsulfate:protein-tyrosine O-sulfotransferase, EC 2.8.2.20
   [protein]-L-tyrosine + PAPS → [protein]-tyrosine-O-sulfate + H+ + PAP  (cytosol)
   Genes: TPST1

4253. MAR01729, EC 2.8.2.14
   chenodiol + PAPS → H+ + PAP + sulfochenodeoxycholate  (cytosol)
   Genes: SULT2A1

4254. MAR01730, EC 3.1.6.2
   H2O + sulfochenodeoxycholate → chenodiol + H+ + sulfate  (cytosol)
   Genes: STS

4255. chenodeoxycholate:CoA ligase (AMP-forming), EC 6.2.1.7
   ATP + chenodiol + CoA → AMP + chenodeoxycholoyl-CoA + PPi  (cytosol)
   Genes: SLC27A5

4256. chenodeoxycholoyl-CoA hydrolase, EC 3.1.2.2
   chenodeoxycholoyl-CoA + H2O → chenodiol + CoA + H+  (cytosol)
   Genes: ACOT7

4257. chenodeoxycholate:CoA ligase (AMP-forming), EC 6.2.1.7
   ATP + chenodiol + CoA → AMP + chenodeoxycholoyl-CoA + PPi  (cytosol)
   Genes: SLC27A2

4258. chenodeoxycholoyl-CoA hydrolase, EC 3.1.2.2
   chenodeoxycholoyl-CoA + H2O → chenodiol + CoA + H+  (cytosol)
   Genes: ACOT2

4259. Formation of 7-Ketolithocholate
   chenodiol + H+ + NADPH + O2 → 2 H2O + NADP+ + 7-Ketolithocholate  (cytosol)

4260. Formation of Ursodeoxycholate
   H+ + NADPH + 7-Ketolithocholate → NADP+ + ursodeoxycholate  (cytosol)

4261. MAR10128
   ATP + CoA + ursodeoxycholate → AMP + PPi + ursodeoxycholoyl-CoA  (cytosol)

4262. MAR10129
   H2O + ursodeoxycholoyl-CoA → CoA + H+ + ursodeoxycholate  (cytosol)

4263. Formation of Ursodeoxycholyl Coa
   ATP + CoA + ursodeoxycholate → AMP + PPi + Ursodeoxycholyl Coenzyme A  (cytosol)

4264. Formation of Tauroursodeoxycholate
   taurine + Ursodeoxycholyl Coenzyme A → CoA + tauroursodeoxycholate  (cytosol)
   Genes: BAAT

4265. Tauroursodeoxycholic acid sulfotransferase, EC 2.8.2.14
   PAPS + tauroursodeoxycholate → H+ + PAP + Tauroursodeoxycholic acid 3-sulfate  (cytosol)
   Genes: SULT2A1

4266. Formation of Glycoursodeoxycholate
   glycine + Ursodeoxycholyl Coenzyme A → CoA + glycoursodeoxycholate  (cytosol)
   Genes: BAAT

4267. Glycoursodeoxycholic acid sulfotransferase, EC 2.8.2.14
   glycoursodeoxycholate + PAPS → H+ + PAP + Glycoursodeoxycholic acid 3-sulfate  (cytosol)
   Genes: SULT2A1

4268. Ursodeoxycholic acid sulfotransferase, EC 2.8.2.14
   PAPS + ursodeoxycholate → H+ + PAP + Ursodeoxycholic acid 3-sulfate  (cytosol)
   Genes: SULT2A1

4269. MAR10130
   taurine + ursodeoxycholoyl-CoA → CoA + tauroursodeoxycholate  (cytosol)

4270. MAR10131
   glycine + ursodeoxycholoyl-CoA → CoA + glycoursodeoxycholate  (cytosol)

4271. 3-dehydro-chenodehydroxycholic acid formation, EC 1.14.13.97
   chenodiol + H+ + NADPH + O2 → 2 H2O + NADP+ + 3-Dehydrochenodeoxychollyc acid; 7oxo-3alpha-hydroxy-5beta-cholan-24-oic acid  (cytosol)
   Genes: CYP3A4

4272. UDP-Glucuronosyltransferase (UGT) cytosolic (chenodeoxycholic acid), EC 2.4.1.17
   chenodiol + UDP-glucuronate → UDP + Chenodeoxycholic acid-24glucuronide, CDCA-24G  (cytosol)
   Genes: UGT2A3

4273. UDP-Glucuronosyltransferase (UGT) cytosolic (chenodeoxycholic acid), EC 2.4.1.17
   chenodiol + UDP-glucuronate → UDP + Chenodeoxycholic acid-24glucuronide, CDCA-24G  (cytosol)
   Genes: UGT2A1

4274. UDP-Glucuronosyltransferase (UGT) cytosolic (chenodeoxycholic acid), EC 2.4.1.17
   chenodiol + UDP-glucuronate → UDP + Chenodeoxycholic acid-24glucuronide, CDCA-24G  (cytosol)
   Genes: UGT1A3

4275. UDP-Glucuronosyltransferase (UGT) cytosolic (chenodeoxycholic acid), EC 2.4.1.17
   chenodiol + UDP-glucuronate → UDP + Chenodeoxycholic acid-3glucuronide, CDCA-3G  (cytosol)
   Genes: UGT2A3

4276. UDP-Glucuronosyltransferase (UGT) cytosolic (chenodeoxycholic acid), EC 2.4.1.17
   chenodiol + UDP-glucuronate → UDP + Chenodeoxycholic acid-3glucuronide, CDCA-3G  (cytosol)
   Genes: UGT2B7

4277. UDP-Glucuronosyltransferase (UGT) cytosolic (chenodeoxycholic acid), EC 2.4.1.17
   chenodiol + UDP-glucuronate → UDP + Chenodeoxycholic acid-3glucuronide, CDCA-3G  (cytosol)
   Genes: UGT2A1